EMBL GEMs Streptomyces paucisporeus CGMCC 4 2025: Xylan Metabolism
Organism: Streptomyces paucisporeus CGMCC 4 2025
6 reactions and 4 genes.
The model file names no subsystems; reactions are grouped by the subsystem or pathway that their identifiers have in BiGG, VMH, KEGG or MetaCyc, so a group may be only a fragment of its pathway.

1. Alpha-glucuronidase, de-branching xylan (GLCURS1)
   H2O + Xylan (4 backbone units, 1 glcur side chain) ⇌ D-Glucuronate + Xylotetraose  (cytosol)
   Genes: WP_073499240.1

2. Exo-xylosidase (XYLOS1)
   3 H2O + Xylotetraose ⇌ 4 D-Xylose  (cytosol)
   Genes: WP_079189583.1 or WP_079189804.1

3. Exo-xylosidase (XYLOS2)
   2 H2O + Xylotriose ⇌ 3 D-Xylose  (cytosol)
   Genes: WP_079189583.1 or WP_079189804.1

4. Exo-xylosidase (XYLOS3)
   H2O + Xylobiose ⇌ 2 D-Xylose  (cytosol)
   Genes: WP_079189583.1 or WP_079189804.1

5. Xylanase (endo-acting) (extracellular) (XYL2e)
   H2O + Xylan (12 backbone units, 3 glcur side chain) → Xylan (4 backbone units, 1 glcur side chain) + Xylan (8 backbone units, 2 glcur side chain)  (extracellular space)
   Genes: WP_079190021.1

6. Xylanase (endo-acting) (extracellular) (XYLe)
   H2O + Xylan (8 backbone units, 2 glcur side chain) → 2 Xylan (4 backbone units, 1 glcur side chain)  (extracellular space)
   Genes: WP_079190021.1